One subsystem of SRR9220655.asm1 (Gibbons-Lab/2021_microbiome_course_data), a genome-scale metabolic model of an organism or community that the file does not name: 50 reactions and 21 genes.
The model file names no subsystems; reactions are grouped by the subsystem or pathway that their identifiers have in BiGG, VMH, KEGG or MetaCyc, so a group may be only a fragment of its pathway.

- AMP + Inorganic triphosphate <-> ADP + Diphosphate in the cytosol. Adenylate kinase (Inorganic triphosphate) (EC 2.7.4.3), encoded by k141_36_94.
- AMP + Inorganic triphosphate <-> ADP + Diphosphate in the cytosol. Adenylate kinase (Inorganic triphosphate), encoded by k141_36_94.
- ADPribose + H2O -> AMP + Alpha-D-Ribose 5-phosphate + 2 H+ in the cytosol. ADPribose diphosphatase, encoded by k141_11_66.
- 5-amino-1-(5-phospho-D-ribosyl)imidazole + ATP + Bicarbonate -> 5-amino-1-(5-phospho-D-ribosyl)imidazole-4-carboxylate + ADP + H+ + Phosphate in the cytosol. NCAIR synthetase and NCAIR mutase, encoded by k141_50_30 and k141_50_31.
- ATP + Pyridoxamine -> ADP + Pyridoxamine 5'-phosphate + H+ in the cytosol. ATP pyridoxal 5'-phosphotransferase, encoded by k141_27_8.
- ATP + CO2 + Ammonium -> ADP + Carbamoyl phosphate + 2 H+ in the cytosol. Carbamate kinase, encoded by k141_45_110.
- L-Aspartate + Carbamoyl phosphate -> N-Carbamoyl-L-aspartate + H+ + Phosphate in the cytosol. Aspartate carbamoyltransferase, encoded by k141_26_85.
- Cytidine + DTTP <-> CMP + DTDP + H+ in the cytosol. DTTP cytidine 5'-phosphotransferase, encoded by k141_42_80.
- DTTP + NAD+ <-> DTDP + NADP+ + H+ in the cytosol. NAD kinase dTTP, encoded by k141_35_45.
- CMP + H2O + H+ -> Ammonium + UMP in the cytosol. CMP deaminase (EC 3.5.4.12), encoded by k141_31_22.
- ATP + Ammonium + UTP -> ADP + CTP + 2 H+ + Phosphate in the cytosol. CTP synthase  NH3 (EC 6.3.4.2), encoded by k141_9_12.
- ATP + Cytidine -> ADP + CMP + H+ in the cytosol. Cytidine kinase (ATP), encoded by k141_42_80.
- Cytidine + GTP -> CMP + GDP + H+ in the cytosol. Cytidine kinase (GTP), encoded by k141_42_80.
- Cytidine + DGTP <-> CMP + DGDP + H+ in the cytosol. Cytidylate kinase (dCMP,dGTP), encoded by k141_42_80.
- Cytidine + DATP -> CMP + DADP + H+ in the cytosol. DATP cytidine 5'-phosphotransferase, encoded by k141_42_80.
- ATP + Deoxyadenosine -> ADP + DAMP + H+ in the cytosol. Deoxyadenosine kinase, encoded by k141_42_27.
- DATP + Uridine -> DADP + UMP + H+ in the cytosol. DATP uridine 5'-phosphotransferase, encoded by k141_42_80.
- Cytidine + DCTP -> CMP + DCDP + H+ in the cytosol. DCTP cytidine 5'-phosphotransferase, encoded by k141_42_80.
- ATP + Deoxyguanosine -> ADP + DGMP + H+ in the cytosol. ATP deoxyguanosine 5'-phosphotransferase, encoded by k141_42_27.
- DGTP + Uridine -> DGDP + UMP + H+ in the cytosol. DGTP uridine 5'-phosphotransferase, encoded by k141_42_80.
- (S)-Dihydroorotate + NAD+ -> H+ + NADH + Orotate in the cytosol. Dihydoorotic acid dehydrogenase NAD, encoded by k141_26_89 and k141_26_90.
- ATP + Deoxyribose -> 2-Deoxy-D-ribose 5-phosphate + ADP + H+ in the cytosol. Deoxyribokinase, encoded by k141_3_161.
- DTTP + Uridine -> DTDP + UMP + H+ in the cytosol. DTTP uridine 5'-phosphotransferase, encoded by k141_42_80.
- Cytidine + DUTP -> CMP + DUDP + H+ in the cytosol. DUTP cytidine 5'-phosphotransferase, encoded by k141_42_80.
- Deoxyuridine + Phosphate <-> 2-Deoxy-D-ribose 1-phosphate + Uracil in the cytosol. Deoxyuridine phosphorylase, encoded by k141_36_132 or k141_36_141.
- Deoxyadenosine + Phosphate <-> 2-Deoxy-D-ribose 1-phosphate + Adenine in the cytosol. Purine-nucleoside phosphorylase (Deoxyadenosine), encoded by k141_36_132.
- Deoxyguanosine + Phosphate <-> 2-Deoxy-D-ribose 1-phosphate + Guanine in the cytosol. Purine-nucleoside phosphorylase (Deoxyguanosine), encoded by k141_36_132.
- Deoxyinosine + Phosphate <-> 2-Deoxy-D-ribose 1-phosphate + Hypoxanthine in the cytosol. Purine-nucleoside phosphorylase (Deoxyinosine), encoded by k141_36_132.
- Inosine + Phosphate <-> Hypoxanthine + Alpha-D-Ribose 1-phosphate in the cytosol. Purine-nucleoside phosphorylase (Inosine), encoded by k141_36_132.
- Adenosine + Phosphate <-> Adenine + Alpha-D-Ribose 1-phosphate in the cytosol. Purine-nucleoside phosphorylase (Adenosine), encoded by k141_36_132.
- Phosphate + Xanthosine <-> Alpha-D-Ribose 1-phosphate + Xanthine in the cytosol. Purine-nucleoside phosphorylase (Xanthosine), encoded by k141_36_132.
- Cytidine + Phosphate <-> Cytosine + Alpha-D-Ribose 1-phosphate in the cytosol. Pyrimidine-nucleoside phosphorylase (cytosine), encoded by k141_36_141.
- DUTP + Uridine -> DUDP + UMP + H+ in the cytosol. DUTP uridine 5'-phosphotransferase, encoded by k141_42_80.
- ATP + L-Glutamate + TRNA (Glu) -> AMP + L-Glutamyl-tRNA(Glu) + Diphosphate in the cytosol. Glutamyl-tRNA synthetase, encoded by k141_34_65.
- 5-Methylcytosine + H2O + H+ -> Ammonium + Thymine in the cytosol. 5-Methylcytosine aminohydrolase (EC 3.5.4.1), encoded by k141_1_98.
- DITP(4-) + H2O -> DIMP C10H12N4O7P + Diphosphate + H+ in the cytosol. Nucleoside triphosphate pyrophosphorylase (ditp), encoded by k141_26_23.
- H2O + XTP -> Diphosphate + Xanthosine 5'-phosphate + H+ in the cytosol. Nucleoside triphosphate pyrophosphorylase (xtp), encoded by k141_26_23.
- DGTP + H2O -> DGMP + Diphosphate + H+ in the cytosol. Nucleoside triphosphate pyrophosphorylase (dgtp), encoded by k141_26_23.
- GTP + H2O -> GMP + Diphosphate + H+ in the cytosol. Nucleoside triphosphate pyrophosphorylase (gtp), encoded by k141_26_23.
- H2O + UTP -> Diphosphate + UMP + H+ in the cytosol. Nucleoside triphosphate pyrophosphorylase (utp), encoded by k141_26_23.
- H2O + ITP -> IMP + Diphosphate + H+ in the cytosol. Nucleoside triphosphate pyrophosphorylase (itp), encoded by k141_26_23.
- Guanosine + Phosphate -> Guanine + Alpha-D-Ribose 1-phosphate in the cytosol. Purine-nucleoside phosphorylase (Guanosine), encoded by k141_36_132.
- Phosphate + Uridine -> Alpha-D-Ribose 1-phosphate + Uracil in the cytosol. Pyrimidine-nucleoside phosphorylase (uracil), encoded by k141_36_141.
- Cytidine + UTP -> CMP + UDP + H+ in the cytosol. UTP cytidine 5'-phosphotransferase, encoded by k141_42_80.
- DCTP + Uridine -> DCDP + UMP + H+ in the cytosol. DCTP uridine 5'-phosphotransferase, encoded by k141_42_80.
- Uridine + UTP -> UDP + UMP + H+ in the cytosol. UTP uridine 5'-phosphotransferase, encoded by k141_42_80.
- ATP + Uridine -> ADP + UMP + H+ in the cytosol. Uridine kinase (ATP:Uridine), encoded by k141_42_80.
- GTP + Uridine -> GDP + UMP + H+ in the cytosol. Uridine kinase (GTP:Uridine), encoded by k141_42_80.
- ITP + Uridine -> IDP + UMP + H+ in the cytosol. Uridine kinase (ITP:Uridine), encoded by k141_42_80.
- Cytidine + ITP -> CMP + IDP + H+ in the cytosol. ITP cytidine 5'-phosphotransferase, encoded by k141_27_82.

Subsystem: Nucleotide Metabolism